AGORA2 Escherichia coli p0305293 5: Glycine, serine, alanine, and threonine metabolism
Organism: Escherichia coli p0305293 5
22 reactions and 27 genes.

1. Aminoacetone:Oxygen Oxidoreductase (Deaminating) (Flavin-Containing), EC 1.4.3.21, 1.4.3.4, 1.4.3.6
   ammonioacetone + H2O + O2 → Hydrogen peroxide + methylglyoxal + Ammonium  (cytosol)
   Genes: ECP03052935_RS10070
   Rhea 28189; KEGG R02529; MetaNetX MNXR95149

2. aspartate kinase, irreversible
   L-aspartate + ATP → 4-Phospho-L-aspartate + ADP  (cytosol)
   Genes: 1116093.3.4606.peg or 1116093.3.4682.peg or 1116093.3.5097.peg

3. aspartate-semialdehyde dehydrogenase, EC 1.2.1.11
   L-Aspartate 4-semialdehyde + NADP+ + phosphate ⇌ 4-Phospho-L-aspartate + H+ + NADPH  (cytosol)
   Genes: 1116093.3.2942_2.peg or 1116093.3.4066_2.peg
   MetaNetX MNXR832

4. choline dehydrogenase, EC 1.1.1.-, 1.1.1.1
   Choline + NAD+ → betaine aldehyde + H+ + NADH  (cytosol)
   Genes: ECP03052935_RS03865
   Rhea 33054; KEGG R08557; MetaNetX MNXR96697

5. betaine-aldehyde dehydrogenase, EC 1.2.1.8
   betaine aldehyde + H2O + NAD+ → glycine betaine + 2 H+ + NADH  (cytosol)
   Genes: ECP03052935_RS03870
   Rhea 15308; KEGG R02565; MetaNetX MNXR96237

6. betaine-aldehyde dehydrogenase, EC 1.2.1.8
   betaine aldehyde + H2O + NADP+ → glycine betaine + 2 H+ + NADPH  (cytosol)
   Genes: ECP03052935_RS03870
   Rhea 30070; KEGG R02566; MetaNetX MNXR96238

7. homoserine dehydrogenase (NADH), EC 1.1.1.3
   L-homoserine + NAD+ ⇌ L-Aspartate 4-semialdehyde + H+ + NADH  (cytosol)
   Genes: 1116093.3.4606_1.peg or 1116093.3.5097_1.peg
   MetaNetX MNXR3044

8. homoserine dehydrogenase (NADPH), EC 1.1.1.3
   L-homoserine + NADP+ ⇌ L-Aspartate 4-semialdehyde + H+ + NADPH  (cytosol)
   Genes: 1116093.3.4606.peg or 1116093.3.5097.peg
   MetaNetX MNXR3045

9. homoserine kinase, EC 2.7.1.39
   ATP + L-homoserine → ADP + H+ + O-phosphonato-L-homoserine(2-)  (cytosol)
   Genes: 1116093.3.5098_6.peg
   Rhea 13988; KEGG R01771; MetaNetX MNXR100737

10. Threonine Synthase, EC 4.2.3.1
   H2O + O-phosphonato-L-homoserine(2-) → phosphate + L-threonine  (cytosol)
   Genes: 1116093.3.5099.peg
   KEGG R01466; MetaNetX MNXR104846

11. Threonine aldolase
   L-threonine → Acetaldehyde + Glycine  (cytosol)
   Genes: 1116093.3.1333.peg

12. glycine-cleavage complex, EC 1.4.4.2
   Glycine + H+ + Lipoylprotein → S-Aminomethyldihydrolipoylprotein + CO2  (cytosol)
   Genes: ECP03052935_RS18135
   MetaNetX MNXR55549

13. glycine cleavage complex, EC 2.1.2.10
   S-Aminomethyldihydrolipoylprotein + 5,6,7,8-Tetrahydrofolate → Dihydrolipolprotein + 5,10-Methylenetetrahydrofolate + Ammonium  (cytosol)
   Genes: ECP03052935_RS18145 and ECP03052935_RS18140
   MetaNetX MNXR82977

14. glycine-cleavage complex, EC 1.8.1.4
   Dihydrolipolprotein + NAD+ → H+ + Lipoylprotein + NADH  (cytosol)
   Genes: ECP03052935_RS02885 or (ECP03052935_RS18135 and ECP03052935_RS18140) or (unknown gene and ECP03052935_RS18140 and unknown gene)
   MetaNetX MNXR2572

15. Glycine Hydroxymethyltransferase, Reversible, EC 2.1.2.1
   L-serine + 5,6,7,8-Tetrahydrofolate ⇌ Glycine + H2O + 5,10-Methylenetetrahydrofolate  (cytosol)
   Genes: 1116093.3.3156.peg
   Rhea 15484; KEGG R00945; MetaNetX MNXR100142

16. glycine C-acetyltransferase, EC 2.3.1.29
   Acetyl-CoA + Glycine ⇌ L-2-amino-3-oxobutanoic acid + CoA  (cytosol)
   Genes: 1116093.3.3688_5.peg or 1116093.3.4253_4.peg
   MetaNetX MNXR69171

17. L-threonine dehydrogenase, EC 1.1.1.103
   NAD+ + L-threonine → L-2-amino-3-oxobutanoic acid + H+ + NADH  (cytosol)
   Genes: 1116093.3.4252.peg
   MetaNetX MNXR69968

18. L-Threonine Deaminase, EC 4.3.1.19
   L-threonine → 2-Oxobutanoate + Ammonium  (cytosol)
   Genes: 1116093.3.3829_2.peg or 1116093.3.4416_3.peg
   KEGG R00996; MetaNetX MNXR104714

19. 3-Phospho-D-glycerateNAD+ 2-oxidoreductase, EC 1.1.1.95
   3-Phospho-D-glycerate + NAD+ ⇌ 3-phosphonatooxypyruvate(3-) + H+ + NADH  (cytosol)
   Genes: 1116093.3.3519.peg
   MetaNetX MNXR4184

20. Phosphoserine Transaminase, EC 2.6.1.52
   3-phosphonatooxypyruvate(3-) + L-glutamate → 2-Oxoglutarate + O-Phospho-L-serine  (cytosol)
   Genes: 1116093.3.1371_2.peg
   Rhea 14332; KEGG R04173; MetaNetX MNXR103225

21. Phosphoserine Phosphatase (L-Serine), EC 3.1.3.3
   H2O + O-Phospho-L-serine → phosphate + L-serine  (cytosol)
   Genes: 1116093.3.5078_4.peg
   Rhea 21211; KEGG R00582; MetaNetX MNXR103260

22. d_Serine deaminase, EC 4.3.1.18
   D-serine → Ammonium + Pyruvate  (cytosol)
   Genes: ECP03052935_RS15385
   MetaNetX MNXR84189